EMBL GEMs Bacillus atrophaeus SRCM101359, a genome-scale metabolic model of Bacillus atrophaeus SRCM101359: subsystems with one or two reactions
The model file names no subsystems; reactions are grouped by the subsystem or pathway that their identifiers have in BiGG, VMH, KEGG or MetaCyc, so a group may be only a fragment of its pathway.

- (R)-Propane-1,2-diol => H2O + Propanal in the cytosol. R Propane 1 2 diol dehydratase, no gene assigned.
- CoA + NAD+ + Propanal <=> H+ + NADH + Propanoyl-CoA in the cytosol. Methylmalonate-semialdehyde dehydrogenase (propanol) (EC 1.2.1.87), encoded by WP_003326206.1.
Subsystem: 1 2 Propanediol Catabolism

- 2-Oxoglutarate + H+ + Isochorismate => 2-Succinyl-6-hydroxy-2,4-cyclohexadiene-1-carboxylate + CO2 + Pyruvate in the cytosol. 2 succinyl 6 hydroxy 2 4 cyclohexadiene 1 carboxylate synthase (EC 2.2.1.9, 2.5.1.64, 4.1.1.71), encoded by WP_088117822.1.
Subsystem: Ubiquinone and other terpenoid-quinone biosynthesis

- (S)-2-Acetolactate + H+ => CO2 + R Acetoin in the cytosol. Acetolactate decarboxylase (EC 4.1.1.5), encoded by budA [WP_003326654_1].
Subsystem: Carbohydrate Metabolism

- Acyl carrier protein + H2O => Apoprotein + H+ + Pantetheine 4'-phosphate in the cytosol. [acyl-carrier-protein] phosphodiesterase (EC 3.1.4.14), encoded by AAHT65_RS17600 [WP_003325805_1] or azoRB [WP_010789936_1].
Subsystem: Vitamins & Cofactor Biosynthesis

- ATP + CoA + Propionate (n-C3:0) => AMP + Propanoyl-CoA + Diphosphate in the cytosol. Acetyl-CoA synthase (propionate) (EC 6.2.1.17), encoded by WP_088117759.1.
- ATP + Bicarbonate + Propanoyl-CoA => ADP + H+ + (S)-Methylmalonyl-CoA + Phosphate in the cytosol. Propionyl-CoA carboxylase (EC 6.4.1.3), encoded by WP_088117293.1 or WP_088118498.1.
Subsystem: Propanoate metabolism

- CoA + NAD+ + R Acetoin => Acetaldehyde + Acetyl-CoA + H+ + NADH in the cytosol. Acetoin dehydrogenase, encoded by (AAHT65_RS00500 [WP_003325043_1] and AAHT65_RS00505 [WP_063637168_1] and WP_088117760.1) or (acoA [WP_088116745_1] and WP_088116746.1 and AAHT65_RS11250 [WP_088116747_1] and WP_088116748.1).
Subsystem: Alternate Carbon, Butanediol Metabolism

- Acetyl phosphate + H2O => Acetate + H+ + Phosphate in the cytosol. Acylphosphatase (2) (EC 3.6.1.7), encoded by WP_088116726.1.
Subsystem: Pyruvate Met

- 5-amino-1-(5-phospho-D-ribosyl)imidazole + ATP + CO2 + H2O => 5-amino-1-(5-phospho-D-ribosyl)imidazole-4-carboxylate + ADP + 2 H+ + Phosphate in the cytosol. Phosphoribosylaminoimidazole carboxylase  ATP dependent, encoded by purE [WP_010787827_1] and purK [WP_063638972_1].
Subsystem: Purine metabolism (De novo)

- 2-Oxoglutarate + D-Alanine <=> D-Glutamate + Pyruvate in the cytosol. D-alanine transaminase (EC 2.6.1.21), encoded by WP_088116838.1.
Subsystem: Stickland Reaction

- Formaldehyde + H2O + NAD+ => Formate + 2 H+ + NADH in the cytosol. Aldehyde dehydrogenase  formaldehyde  NAD (EC 1.2.1.46), encoded by AAHT65_RS17625 [WP_003325800_1] or WP_088116716.1 or AAHT65_RS05840 [WP_088118337_1].
Subsystem: Redox Metabolism

- Adenosine 5'-phosphosulfate + Reduced thioredoxin => AMP + 2 H+ + Sulfite + Oxidized thioredoxin in the cytosol. Adenosine 5'-phosphosulfate reductase; (EC 1.8.4.10), encoded by AAHT65_RS15215 [WP_010788561_1].
Subsystem: Sulfur metabolism

- ATP [cytosol] + H2O [cytosol] + L-Arginine [extracellular space] => ADP [cytosol] + L-Arginine [cytosol] + H+ [cytosol] + Phosphate [cytosol]. L-arginine transport via ABC system (EC 3.6.3.21), encoded by artQ [WP_003325511_1] and artM [WP_061670033_1] and WP_088117541.1.
Subsystem: ATP-driven transport

- Betaine aldehyde + H2O + NAD+ => Glycine betaine + 2 H+ + NADH in the cytosol. Betaine-aldehyde dehydrogenase (EC 1.2.1.8), encoded by WP_088117842.1.
- Glycine + H+ + Lipoylprotein => CO2 + S Aminomethyldihydrolipoylprotein in the cytosol. Glycine-cleavage complex (EC 1.4.4.2), encoded by WP_088117563.1 and WP_088117564.1.
Subsystem: Glycine, serine and threonine metabolism

- NAD+ + Benzyl alcohol <=> H+ + NADH + Benzaldehyde in the cytosol. Benzyl alcohol dehydrogenase (EC 1.1.1.90), no gene assigned.
- H2O + NAD+ + Benzaldehyde => 2 H+ + NADH + Benzoate in the cytosol. Benzaldehyde dehydrogenase (EC 1.2.1.29), no gene assigned.
Subsystem: Aromatic Compound degradation

- Choline + FAD => Betaine aldehyde + FADH2 in the cytosol. Choline dehydrogenase  FAD dependent (EC 1.1.99.1), encoded by gbsB [WP_010789274_1].
Subsystem: Other function

- H2O + Choline sulfate => Choline + H+ + Sulfate in the cytosol. CHOLINE-SULFATASE-RXN (EC 3.1.6.6), encoded by WP_088116710.1.
Subsystem: Alternate Carbon and Nitrogen source, Amines and Polyamines Metabolism

- D-Alanine + H2O + O2 => Hydrogen peroxide + Ammonium + Pyruvate in the cytosol. D amino acid oxidase (EC 1.4.3.3), encoded by WP_088116934.1.
Subsystem: Other Amino Acid Metabolism

- 2-Dehydro-3-deoxy-D-gluconate [extracellular space] + H+ [extracellular space] <=> 2-Dehydro-3-deoxy-D-gluconate [cytosol] + H+ [cytosol]. 2-dehydro-3-deoxy-D-gluconate transport via proton symport, reversible, encoded by WP_088118492.1.
- H+ [extracellular space] + D-Sorbitol [extracellular space] => H+ [cytosol] + D-Sorbitol [cytosol]. D sorbitol transport in via proton symport, encoded by WP_088116624.1.
Subsystem: Secondary transporters

- Dihydroneopterin => Glycolaldehyde + 2 Amino 4 hydroxy 6 hydroxymethyl 7 8 dihydropteridine in the cytosol. Dihydroneopterin aldolase, encoded by folB [WP_003328545_1].
Subsystem: Folate biosynthesis

- GTP + 3 H2O => Formate + 2 H+ + Diphosphate + 2 5 Diamino 6 hydroxy 4 5 phosphoribosylamino pyrimidine in the cytosol. GTP cyclohydrolase II, encoded by AAHT65_RS18955 [WP_088117495_1].
- H+ + H2O + 2 5 Diamino 6 hydroxy 4 5 phosphoribosylamino pyrimidine => 5-Amino-6-(5'-phosphoribosylamino)uracil + Ammonium in the cytosol. Diaminohydroxyphosphoribosylaminopyrimidine deaminase, encoded by WP_088117497.1.
Subsystem: Riboflavin metabolism

- H2O + Phosphatidylethanolamine (dioctadecanoyl, n-C18:0) => 2-Acyl-sn-glycero-3-phosphoethanolamine (n-C18:0) + H+ + Octadecanoate (n-C18:0) in the cytosol. PLIPA1E180 (EC 3.1.1.32), no gene assigned.
- 3 H+ + Malonyl-CoA + 2 NADPH + Octadecanoate (n-C18:0) => CO2 + CoA + H2O + 2 NADP+ + Arachidic acid in the cytosol. FAS200, no gene assigned.
Subsystem: Fatty Acid Metabolism

- Formate + NAD+ => CO2 + NADH in the cytosol. Formate dehydrogenase (EC 1.2.1.2), encoded by (WP_088116955.1 and WP_088118150.1) or (AAHT65_RS17470 [WP_088117364_1] and WP_088118150.1) or (WP_088117645.1 and WP_088118150.1).
Subsystem: Methane metabolism

- 2 Fe3+ [extracellular space] + Ubiquinol [cytosol] => 2 Fe2+ [extracellular space] + 2 H+ [extracellular space] + Ubiquinone [cytosol]. Quinon:iron(III) oxidoreductase, no gene assigned.
Subsystem: Energy Metabolism

- D-Galactarate [extracellular space] + H+ [extracellular space] <=> D-Galactarate [cytosol] + H+ [cytosol]. D-galactarte transport via proton symport, reversible, encoded by WP_088118378.1.
- D-Glucarate [extracellular space] + H+ [extracellular space] <=> D-Glucarate [cytosol] + H+ [cytosol]. D-glucarate transport via proton symport, reversible, encoded by AAHT65_RS08365 [WP_088116419_1] or WP_088118378.1.
Subsystem: Putative Transporters

- 5,6,7,8-Tetrahydrofolate + S Aminomethyldihydrolipoylprotein => 5,10-Methylenetetrahydrofolate + Ammonium + Dihydrolipolprotein in the cytosol. Glycine cleavage complex (EC 2.1.2.10), encoded by WP_088117565.1 or (gcvH [WP_003327010_1] and WP_088117565.1).
Subsystem: One carbon pool by folate

- (R)-S-Lactoylglutathione <=> Reduced glutathione + Methylglyoxal in the cytosol. Glyoxalase I; Ni-dependent (EC 4.4.1.5), encoded by glxA [WP_003326381_1].
Subsystem: Calvin cycle/Pentose phosphate pathway

- Hydroxymethylglutaryl CoA => Acetoacetate + Acetyl-CoA in the cytosol. Hydroxymethylglutaryl-CoA lyase (EC 4.1.3.4), encoded by WP_088117295.1.
Subsystem: Terpenoid backbone biosynthesis

- H+ [extracellular space] + Isocitrate [extracellular space] <=> H+ [cytosol] + Isocitrate [cytosol]. Isocitrate transport inout via proton symport, encoded by WP_061573327.1.
Subsystem: ICIT transport

- Myo-Inositol + NAD+ => H+ + NADH + 2-Inosose in the cytosol. Inositol 2-dehydrogenase (EC 1.1.1.18), encoded by WP_088117502.1 or WP_088118324.1.
- Acetoacetate + Succinyl-CoA => Acetoacetyl-CoA + Succinate in the cytosol. 3-oxoacid CoA-transferase (Succinyl-CoA: acetoacetate) (EC 2.8.3.5), encoded by WP_088117406.1 or (AAHT65_RS05305 [WP_010790371_1] and WP_088118266.1) or (WP_088117406.1 and WP_088117407.1).
Subsystem: Central Metabolism

- Acetyl-CoA + 20 H+ + 7 Malonyl-CoA + 14 NADPH => 7 CO2 + 8 CoA + 6 H2O + Hexadecanoate (n-C16:0) + 14 NADP+ in the cytosol. B-ketoacyl synthetase (palmitate, n-C16:0) (EC 2.3.1.85), encoded by (WP_003327596.1 and fabG [WP_003328977_1] and WP_003328979.1 and AAHT65_RS09190 [WP_004430329_1] and WP_088116937.1) or (WP_003327596.1 and fabG [WP_003328977_1] and WP_003328979.1 and fabL [WP_004430608_1] and WP_088116860.1 and fabZ [WP_088118129_1]).
Subsystem: Fatty acid elongation

- Potassium [cytosol] + H+ [extracellular space] => H+ [cytosol] + Potassium [extracellular space]. Potassium transport out via proton antiport, encoded by AAHT65_RS01620 [WP_003327160_1] or WP_003327161.1 or WP_061570549.1 or WP_088117872.1 or WP_088117873.1 or WP_088117875.1.
Subsystem: Channel-type facilitator

- 14 H2O + Laminarin (n=30 repeat units, beta -1,3 glc) => 15 Laminaribiose in the extracellular space. Laminarinase (extracellular), encoded by WP_088117232.1.
Subsystem: Laminarine Metabolism

- D-Glucose 6-phosphate => 1D-myo-Inositol 1-phosphate in the cytosol. Myo Inositol 1 phosphate synthase (EC 5.5.1.4), no gene assigned.
Subsystem: Inositol phosphate metabolism

- CoA + Malonate semialdehyde + NAD+ => Acetyl-CoA + CO2 + NADH in the cytosol. Methylmalonate-semialdehyde dehydrogenase (malonic semialdehyde) (EC 1.2.1.27), encoded by WP_003326206.1.
Subsystem: Inositol Metabolism

- H2O + NMN => Phosphate + N Ribosylnicotinamide C11H15N2O5 in the cytosol. Nicotinamide ribonucleotide phosphohydrolase (EC 3.1.3.5), encoded by AAHT65_RS01990 [WP_088117905_1].
- Phosphate + N Ribosylnicotinamide C11H15N2O5 <=> H+ + Nicotinamide + Alpha-D-Ribose 1-phosphate in the cytosol. Purine nucleoside phosphorylase (EC 2.4.2.1), encoded by AAHT65_RS19125 [WP_061670055_1] or WP_088117400.1.
Subsystem: NAD Metabolism

- ATP + H2O => ADP + H+ + Phosphate in the cytosol. Nucleoside-triphosphatase (ATP) (EC 3.6.4.9), encoded by ftsH [WP_003328556_1] or dnaK [WP_010789248_1] or rsgA [WP_088117143_1].
- ATP + H2O => ADP + H+ + Phosphate in the cytosol. ATP maintenance requirement (EC 3.6.1.15, 3.6.1.3, 3.6.1.5), spontaneous (no gene).
Subsystem: Biomass and maintenance functions

- H+ + Oxalate => CO2 + Formate in the cytosol. Oxalate decarboxylase (EC 4.1.1.2), encoded by WP_088117954.1.
Subsystem: Photorespiration/Glyoxylate Degredation

- D-4'-Phosphopantothenate + CTP + L-Cysteine => N-((R)-4-Phosphopantothenoyl)-L-cysteine + CDP + H+ + Phosphate in the cytosol. Phosphopantothenate-cysteine ligase (EC 6.3.2.5), encoded by WP_088117138.1.
Subsystem: Vitamins and Cofactor Biosynthesis

- 399 H2O + Pullulan (n=1200 repeat units, alpha-1,4 and alph-1,6 bounds) => 400 Maltotriose in the extracellular space. Pullulane hydrolysis by alpha-1,6 pullulanase and ?, encoded by WP_088117768.1.
Subsystem: Starch metabolism

- H2O + Raffinose => D-Fructose + Melibiose in the cytosol. Raffinose hydrolyzing enzyme (EC 3.2.1.26), encoded by WP_088117237.1 or WP_088118208.1.
Subsystem: Raffinose Metabolism

- H2O + Raffinose => D-Fructose + Melibiose in the periplasm. Raffinose hydrolase (EC 3.2.1.26), encoded by WP_088117237.1.
Subsystem: Alternate Carbon source

- ATP + D-Ribulose => ADP + H+ + D-Ribulose 5-phosphate in the cytosol. RBK Dr (EC 2.7.1.16, 2.7.1.47), encoded by WP_088117717.1.
Subsystem: Pentose and glucuronate interconversions

- ATP + H+ + Sulfate => Adenosine 5'-phosphosulfate + Diphosphate in the cytosol. Sulfate adenylyltransferase (EC 2.7.7.4), encoded by WP_088117132.1.
Subsystem: Nucleotides

- Phosphoenolpyruvate [cytosol] + D-Sorbitol [extracellular space] => Pyruvate [cytosol] + D-Sorbitol 6-phosphate [cytosol]. D-sorbitol transport via PEP:Pyr PTS, no gene assigned.
Subsystem: PEP-dependent transporter

- D-Fructose 6-phosphate + UDPglucose => H+ + Sucrose 6-phosphate + UDP in the cytosol. Sucrose phosphate synthase (EC 2.4.1.14), encoded by WP_088117585.1.
- H2O + Sucrose 6-phosphate => Phosphate + Sucrose in the cytosol. Sucrose-phosphate phosphatase (EC 3.1.3.24), no gene assigned.
Subsystem: Glycogen and sucrose metabolism

- ATP [cytosol] + H2O [cytosol] + Succinate [extracellular space] => ADP [cytosol] + H+ [cytosol] + Phosphate [cytosol] + Succinate [cytosol]. Succinate transport via ABC system, encoded by WP_088116541.1.
Subsystem: SUCC transport

- DTDP-L-rhamnose + NADP+ <=> DTDP-4-dehydro-6-deoxy-L-mannose + H+ + NADPH in the cytosol. DTDP-4-dehydrorhamnose reductase (EC 1.1.1.133), encoded by WP_088118196.1.
Subsystem: Lipopolysaccharide biosynthesis

- Hydrogen peroxide + Reduced thioredoxin => 2 H2O + Oxidized thioredoxin in the cytosol. Hydrogen peroxide reductase (thioredoxin) (EC 1.11.1.16), encoded by (trxA [WP_003325184_1] and WP_088116778.1) or (ahpA [WP_003327254_1] and AAHT65_RS09480 [WP_003328128_1]).
Subsystem: Cofactor and Prosthetic Group Metabolism

- H2O + Thiamin => 4-Amino-5-hydroxymethyl-2-methylpyrimidine + 4-Methyl-5-(2-hydroxyethyl)-thiazole + H+ in the cytosol. Thiaminase (EC 3.5.99.2), encoded by tenA [WP_088118458_1].
Subsystem: Thiamine metabolism

- 2-Oxoglutarate + L-Tryptophan <=> L-Glutamate + Indolepyruvate in the cytosol. Tryptophan transaminase (EC 2.6.1.27), encoded by WP_088116591.1 or WP_088116923.1.
Subsystem: Tryptophan metabolism

- H2O + UDP-N-acetyl-D-glucosamine => N-Acetyl-D-mannosamine + H+ + UDP in the cytosol. UDP-N-acetyl-D-glucosamine 2-epimerase (Hydrolysis) (EC 5.1.3.7), encoded by WP_003326696.1.
Subsystem: Aminosugar metabolism

- 2 H+ + H2O + Urea => CO2 + 2 Ammonium in the cytosol. Urease (EC 3.5.1.5), encoded by ureA [WP_010790192_1] and WP_088118146.1 and WP_088118147.1.
Subsystem: UREA CYCLE

- H+ + NADH + O2 + Toluene => H2O + NAD+ + Benzyl alcohol in the cytosol. Toluene monooxygenase  pWW0 (EC 1.14.13, 1.14.13.), no gene assigned.
Subsystem: Aromatic Compounds Degradation, Toluene Pathway